AGORA2 Sarcina nov ERR1022468: Cell wall biosynthesis
Organism: Sarcina nov ERR1022468
62 reactions and 25 genes.

reaction | equation | compartment | EC | gene rule | PMID
CDP-glycerol polyglycerophosphate glycerophosphotransferase | N-Acetyl-beta-D-mannosaminyl-1,4-N-acetyl-D- glucosaminyldiphosphoundecaprenol + 45 CDPglycerol <=> 45 CMP + 45 H+ + Prenol-45n teichoic acid | cytosol | - | ERR1022468.contigs.RAST.CDS.1548 and ERR1022468.contigs.RAST.CDS.1549 | -
D-alanine-polyphosphoribitol ligase | 45 D-alanine + 45 ATP + Prenol-45n teichoic acid => 45 AMP + 45 H2O + 45 Diphosphate + Prenol-45n teichoic acid-alanine substituted | cytosol | - | - | -
Teichoic acid D-alanine substituted export | Peptidoglycan polymer (n-1 subunits) + Prenol-45n teichoic acid-alanine substituted <=> glycerol teichoic acid (n=45), linked, D-ala substituted + Undecaprenyl phosphate | cytosol | - | ERR1022468.contigs.RAST.CDS.299 and ERR1022468.contigs.RAST.CDS.300 | -
UDP-N-acetylglucosamine:undecaprenylphosphate N-acetylglucosamine -1-phosphate transferase | UDP-N-acetyl-alpha-D-glucosamine(2-) + Undecaprenyl phosphate => UMP + Undecaprenyl diphospho N-acetyl-glucosamine | cytosol | 2.7.8.33 | ERR1022468.contigs.RAST.CDS.1786 | -
Minor teichoic acid synthesis (n=30) | H2O + 30 UDP-N-acetyl-D-galactosamine(2-) + 30 UDPglucose <=> minor teichoic acid (acetylgalactosamine glucose phosphate, n=30) + 30 UDP + 30 UMP | cytosol | - | - | -
teichuronic acid n=45 unlinked GalNAc-GlcA repeated | 45 UDP-N-acetyl-D-galactosamine(2-) + 45 UDP-D-glucuronate <=> 45 H+ + teichuronic acid (GlcA + GalNac, 45 repeating unit) + 45 UDP + 45 UMP | cytosol | - | unknown genes and ERR1022468.contigs.RAST.CDS.2183 | -
phospho-N-acetylmuramoyl-pentapeptide-transferase (gamma-glutamate) | UDP-N-acetylmuramoyl-L-alanyl-gamma-D-glutamyl-L-lysyl-D-alanyl-D-alanine + Undecaprenyl phosphate => Undecaprenyl-diphospho-N-acetylmuramoyl-L-alanyl-gamma-D-glutamyl-L-lysyl-D-alanyl-D-alanine + UMP | cytosol | 2.7.8.13 | ERR1022468.contigs.RAST.CDS.2197 | -
UDP-N-acetylglucosamine-N-acetylmuramyl-(pentapeptide)pyrophosphoryl-undecaprenol N-acetylglucosamine transferase | Undecaprenyl-diphospho-N-acetylmuramoyl-L-alanyl-gamma-D-glutamyl-L-lysyl-D-alanyl-D-alanine + UDP-N-acetyl-alpha-D-glucosamine(2-) => H+ + Undecaprenyl-diphospho-N-acetylmuramoyl-(N-acetylglucosamine)-L-alanyl-gamma-D-glutamyl-L-lysyl-D-alanyl-D-alanine + UDP | cytosol | 2.4.1.227 | ERR1022468.contigs.RAST.CDS.3203 | -
glutamine synthetase (uaaGgla) | ATP + Ammonium + Undecaprenyl-diphospho-N-acetylmuramoyl-(N-acetylglucosamine)-L-alanyl-gamma-D-glutamyl-L-lysyl-D-alanyl-D-alanine => ADP + H+ + phosphate + Undecaprenyl-diphospho-N-acetylmuramoyl-(N-acetylglucosamine)-L-alanyl-D-isoglutaminyl-L-lysyl-D-alanyl-D-alanine | cytosol | 6.3.1.2 | ERR1022468.contigs.RAST.CDS.3523 | -
phospho-N-acetylmuramoyl-pentapeptide-transferase (meso-2,6-diaminopimelate) | Undecaprenyl phosphate + UDP-N-acetylmuramoyl-L-alanyl-D-glutamyl-meso-2,6-diaminopimeloyl-D-alanyl-D-alanine => Undecaprenyl-diphospho-N-acetylmuramoyl-L-alanyl-D-glutamyl-meso-2,6-diaminopimeloyl-D-alanyl-D-alanine + UMP | cytosol | 2.7.8.13 | ERR1022468.contigs.RAST.CDS.2197 | -
UDP-N-acetylglucosamine-N-acetylmuramyl-(pentapeptide)pyrophosphoryl-undecaprenol N-acetylglucosamine transferase | UDP-N-acetyl-alpha-D-glucosamine(2-) + Undecaprenyl-diphospho-N-acetylmuramoyl-L-alanyl-D-glutamyl-meso-2,6-diaminopimeloyl-D-alanyl-D-alanine => H+ + Undecaprenyl-diphospho-N-acetylmuramoyl-(N-acetylglucosamine)-L-ala-D-glu-meso-2,6-diaminopimeloyl-D-ala-D-ala + UDP | cytosol | 2.4.1.227 | ERR1022468.contigs.RAST.CDS.3203 | -
glutamine synthetase (uaagmda) | ATP + Ammonium + Undecaprenyl-diphospho-N-acetylmuramoyl-(N-acetylglucosamine)-L-ala-D-glu-meso-2,6-diaminopimeloyl-D-ala-D-ala => ADP + H+ + phosphate + Undecaprenyl-diphospho-N-acetylmuramoyl-(N-acetylglucosamine)-L-alanyl-D-glutaminyl-meso-2,6-diaminopimeloyl-D-alanyl-D-alanine | cytosol | 6.3.1.2 | ERR1022468.contigs.RAST.CDS.3523 | -
Peptidoglycan subunit synthesis | Peptidoglycan polymer (n-1 subunits) + H+ + Undecaprenyl-diphospho-N-acetylmuramoyl-(N-acetylglucosamine)-L-ala-D-glu-meso-2,6-diaminopimeloyl-D-ala-D-ala => Peptidoglycan polymer (n subunits) + CO2 + Undecaprenyl diphosphate | cytosol | - | ERR1022468.contigs.RAST.CDS.470 | -
undecaprenyl-diphosphatase | H2O + Undecaprenyl diphosphate => H+ + phosphate + Undecaprenyl phosphate | cytosol | 3.6.1.27 | ERR1022468.contigs.RAST.CDS.2864 | -
Teichoic acid glucose substituted export | Peptidoglycan polymer (n-1 subunits) + Prenol-45n teichoic acid-glucose substituted <=> glycerol teichoic acid (n=45), linked, glucose substituted + Undecaprenyl phosphate | cytosol | - | ERR1022468.contigs.RAST.CDS.300 and ERR1022468.contigs.RAST.CDS.299 | -
Teichoic acid unsubstituted export | Peptidoglycan polymer (n-1 subunits) + Prenol-45n teichoic acid <=> glycerol teichoic acid (n=45), linked, unsubstituted + Undecaprenyl phosphate | cytosol | - | ERR1022468.contigs.RAST.CDS.299 and ERR1022468.contigs.RAST.CDS.300 | -
Polyglycerol-phosphate alpha-glucosyltransferase | Prenol-45n teichoic acid + 45 UDPglucose <=> 45 H+ + Prenol-45n teichoic acid-glucose substituted + 45 UDP | cytosol | - | - | -
glucosamine-1-phosphate N-acetyltransferase | Acetyl-CoA + D-Glucosamine 1-phosphate => N-Acetyl-D-glucosamine 1-phosphate + CoA + H+ | cytosol | 2.3.1.157 | ERR1022468.contigs.RAST.CDS.1145 and ERR1022468.contigs.RAST.CDS.1145 | -
glutamine synthetase (uaaAgld) | ATP + Ammonium + Undecaprenyl-diphospho-N-acetylmuramoyl-(N-acetylglucosamine)-L-alanyl-D-glutamyl-L-lysyl-D-alanyl-D-alanine => ADP + H+ + phosphate + Undecaprenyl-diphospho-N-acetylmuramoyl-(N-acetylglucosamine)-L-alanyl-D-glutaminyl-L-lysyl-D-alanyl-D-alanine | cytosol | 6.3.1.2 | ERR1022468.contigs.RAST.CDS.3523 | -
Hexadecanoyl(palmitoyl)-glycerol-3-phosphate O-acyltransferase | Glycerol 3-phosphate + fa6coa,Iso-C16:0 CoA Isohexadecanoyl-CoA <=> 1-hexadecanoyl-sn-glycerol 3-phosphate + CoA | cytosol | - | ERR1022468.contigs.RAST.CDS.2133 and ERR1022468.contigs.RAST.CDS.1935 | -
isoheptadecanoyl-UDP-glucosyltransferase (monoglucosyl) | 1,2-Diisoheptadecanoyl-sn-glycerol + UDPglucose <=> H+ + Monoglucosyl-1,2 diisoheptadecanoylglycerol + UDP | cytosol | - | ERR1022468.contigs.RAST.CDS.2005 or ERR1022468.contigs.RAST.CDS.3196 | -
isoheptadecanoyl-UDP-glucosyltransferase (diglucosyl) | Monoglucosyl-1,2 diisoheptadecanoylglycerol + UDPglucose <=> Diglucosyl-1,2 diisoheptadecanoylglycerol + H+ + UDP | cytosol | - | ERR1022468.contigs.RAST.CDS.2005 or ERR1022468.contigs.RAST.CDS.3196 | -
isoheptadecanoyl-lipoteichoic acid synthesis (n=24), linked, unsubstituted | 24 CDPglycerol + Diglucosyl-1,2 diisoheptadecanoylglycerol <=> 24 CMP + 24 H+ + Isoheptadecanoyllipoteichoic acid (n=24), linked, unsubstituted | cytosol | 2.7.8.12 | ERR1022468.contigs.RAST.CDS.1549 | -
isoheptadecanoyl-lipoteichoic acid synthesis (n=24), linked, N-acetylglucosamine substituted | Isoheptadecanoyllipoteichoic acid (n=24), linked, unsubstituted + 24 UDP-N-acetyl-alpha-D-glucosamine(2-) <=> 24 H+ + Isoheptadecanoyllipoteichoic acid (n=24), linked, N-acetyl-D-glucosamine + 24 UDP | cytosol | 2.7.8.- | ERR1022468.contigs.RAST.CDS.1786 | -
isopentadecanoyl-UDP-glucosyltransferase (monoglucosyl) | 1,2-Diisopentadecanoyl-sn-glycerol + UDPglucose <=> H+ + Monoglucosyl-1,2 diisopentadecanoylglycerol + UDP | cytosol | - | ERR1022468.contigs.RAST.CDS.2005 or ERR1022468.contigs.RAST.CDS.3196 | -
isopentadecanoyl-UDP-glucosyltransferase (diglucosyl) | Monoglucosyl-1,2 diisopentadecanoylglycerol + UDPglucose <=> Diglucosyl-1,2 diisopentadecanoylglycerol + H+ + UDP | cytosol | - | ERR1022468.contigs.RAST.CDS.2005 or ERR1022468.contigs.RAST.CDS.3196 | -
isopentadecanoyl-lipoteichoic acid synthesis (n=24), linked, unsubstituted | 24 CDPglycerol + Diglucosyl-1,2 diisopentadecanoylglycerol <=> 24 CMP + 24 H+ + Isopentadecanoyllipoteichoic acid (n=24), linked, unsubstituted | cytosol | 2.7.8.12 | ERR1022468.contigs.RAST.CDS.1549 | -
isopentadecanoyl-lipoteichoic acid synthesis (n=24), linked, N-acetylglucosamine substituted | Isopentadecanoyllipoteichoic acid (n=24), linked, unsubstituted + 24 UDP-N-acetyl-alpha-D-glucosamine(2-) <=> 24 H+ + Isopentadecanoyllipoteichoic acid (n=24), linked, N-acetyl-D-glucosamine + 24 UDP | cytosol | 2.7.8.- | ERR1022468.contigs.RAST.CDS.1786 | -
isotetradecanoyl-UDP-glucosyltransferase (monoglucosyl) | 1,2-Diisotetradecanoyl-sn-glycerol + UDPglucose <=> H+ + Monoglucosyl-1,2 diisotetradecanoylglycerol + UDP | cytosol | - | ERR1022468.contigs.RAST.CDS.2005 or ERR1022468.contigs.RAST.CDS.3196 | -
isotetradecanoyl-UDP-glucosyltransferase (diglucosyl) | Monoglucosyl-1,2 diisotetradecanoylglycerol + UDPglucose <=> Diglucosyl-1,2 diisotetradecanoylglycerol + H+ + UDP | cytosol | - | ERR1022468.contigs.RAST.CDS.3196 or ERR1022468.contigs.RAST.CDS.2005 | -
isotetradecanoyl-lipoteichoic acid synthesis (n=24), linked, unsubstituted | 24 CDPglycerol + Diglucosyl-1,2 diisotetradecanoylglycerol <=> 24 CMP + 24 H+ + Isotetradecanoyllipoteichoic acid (n=24), linked, unsubstituted | cytosol | 2.7.8.12 | ERR1022468.contigs.RAST.CDS.1549 | -
isotetradecanoyl-lipoteichoic acid synthesis (n=24), linked, N-acetylglucosamine substituted | Isotetradecanoyllipoteichoic acid (n=24), linked, unsubstituted + 24 UDP-N-acetyl-alpha-D-glucosamine(2-) <=> 24 H+ + Isotetradecanoyllipoteichoic acid (n=24), linked, N-acetyl-D-glucosamine + 24 UDP | cytosol | 2.7.8.- | ERR1022468.contigs.RAST.CDS.1786 | -
isohexadecanoyl-UDP-glucosyltransferase (monoglucosyl) | 1,2-Diisohexadecanoyl-sn-glycerol + UDPglucose <=> H+ + Monoglucosyl-1,2 diisohexadecanoylglycerol + UDP | cytosol | - | ERR1022468.contigs.RAST.CDS.3196 or ERR1022468.contigs.RAST.CDS.2005 | -
isohexadecanoyl-UDP-glucosyltransferase (diglucosyl) | Monoglucosyl-1,2 diisohexadecanoylglycerol + UDPglucose <=> Diglucosyl-1,2 diisohexadecanoylglycerol + H+ + UDP | cytosol | - | ERR1022468.contigs.RAST.CDS.3196 or ERR1022468.contigs.RAST.CDS.2005 | -
isohexadecanoyl-lipoteichoic acid synthesis (n=24), linked, unsubstituted | 24 CDPglycerol + Diglucosyl-1,2 diisohexadecanoylglycerol <=> 24 CMP + 24 H+ + Isohexadecanoyllipoteichoic acid (n=24), linked, unsubstituted | cytosol | 2.7.8.12 | ERR1022468.contigs.RAST.CDS.1549 | -
isohexadecanoyl-lipoteichoic acid synthesis (n=24), linked, N-acetylglucosamine substituted | Isohexadecanoyllipoteichoic acid (n=24), linked, unsubstituted + 24 UDP-N-acetyl-alpha-D-glucosamine(2-) <=> 24 H+ + Isohexadecanoyllipoteichoic acid (n=24), linked, N-acetyl-D-glucosamine + 24 UDP | cytosol | 2.7.8.- | ERR1022468.contigs.RAST.CDS.1786 | -
Myristoyl-UDP-glucosyltransferase monoglucosyl | 1,2-Diacyl-sn-glycerol (ditetradecanoyl, n-C14:0) + UDPglucose <=> H+ + Monoglucosyl-1,2 dimyristoylglycerol + UDP | cytosol | - | ERR1022468.contigs.RAST.CDS.2005 or ERR1022468.contigs.RAST.CDS.3196 | -
Myristoyl-UDP-glucosyltransferase diglucosyl | Monoglucosyl-1,2 dimyristoylglycerol + UDPglucose <=> Diglucosyl-1,2 dimyristoylglycerol + H+ + UDP | cytosol | - | ERR1022468.contigs.RAST.CDS.3196 or ERR1022468.contigs.RAST.CDS.2005 | -
myristoyl-lipoteichoic acid synthesis (n=24), linked, unsubstituted | 24 CDPglycerol + Diglucosyl-1,2 dimyristoylglycerol <=> 24 CMP + 24 H+ + Myristoyllipoteichoic acid (n=24), linked, unsubstituted | cytosol | 2.7.8.12 | ERR1022468.contigs.RAST.CDS.1549 | -
myristoyl-lipoteichoic acid synthesis (n=24), linked, N-acetylglucosamine substituted | Myristoyllipoteichoic acid (n=24), linked, unsubstituted + 24 UDP-N-acetyl-alpha-D-glucosamine(2-) <=> 24 H+ + Myristoyllipoteichoic acid (n=24), linked, N-acetyl-D-glucosamine + 24 UDP | cytosol | 2.7.8.- | ERR1022468.contigs.RAST.CDS.1786 | -
phosphoglucosamine mutase | D-Glucosamine 1-phosphate <=> D-Glucosamine 6-phosphate | cytosol | 5.4.2.10 | ERR1022468.contigs.RAST.CDS.965 or ERR1022468.contigs.RAST.CDS.481 | -
Palmitoyl-UDP-glucosyltransferase monoglucosyl | 1,2-Diacyl-sn-glycerol (dihexadecanoyl, n-C16:0) + UDPglucose <=> H+ + Monoglucosyl-1,2 dipalmitoylglycerol + UDP | cytosol | - | ERR1022468.contigs.RAST.CDS.2005 or ERR1022468.contigs.RAST.CDS.3196 | -
Palmitoyl-UDP-glucosyltransferase diglucosyl | Monoglucosyl-1,2 dipalmitoylglycerol + UDPglucose <=> Diglucosyl-1,2 dipalmitoylglycerol + H+ + UDP | cytosol | - | ERR1022468.contigs.RAST.CDS.3196 or ERR1022468.contigs.RAST.CDS.2005 | -
palmitoyl-lipoteichoic acid synthesis (n=24), linked, unsubstituted | 24 CDPglycerol + Diglucosyl-1,2 dipalmitoylglycerol <=> 24 CMP + 24 H+ + Palmitoyllipoteichoic acid (n=24), linked, unsubstituted | cytosol | 2.7.8.12 | ERR1022468.contigs.RAST.CDS.1549 | -
palmitoyl-lipoteichoic acid synthesis (n=24), linked, N-acetylglucosamine substituted | Palmitoyllipoteichoic acid (n=24), linked, unsubstituted + 24 UDP-N-acetyl-alpha-D-glucosamine(2-) <=> 24 H+ + Palmitoyllipoteichoic acid (n=24), linked, N-acetyl-D-glucosamine + 24 UDP | cytosol | 2.7.8.- | ERR1022468.contigs.RAST.CDS.1786 | -
Stearoyl-glycerol-3-phosphate O-acyltransferase | Glycerol 3-phosphate + Stearoyl-CoA (n-C18:0CoA) => 1-octadecanoyl-sn-glycerol 3-phosphate + CoA | cytosol | - | ERR1022468.contigs.RAST.CDS.1935 and ERR1022468.contigs.RAST.CDS.2133 | -
Stearoyl-UDP-glucosyltransferase monoglucosyl | 1,2-Diacyl-sn-glycerol (dioctadecanoyl, n-C18:0) + UDPglucose => H+ + Monoglucosyl-1,2 distearoylglycerol + UDP | cytosol | - | ERR1022468.contigs.RAST.CDS.3196 or ERR1022468.contigs.RAST.CDS.2005 | -
Stearoyl-UDP-glucosyltransferase diglucosyl | Monoglucosyl-1,2 distearoylglycerol + UDPglucose => Diglucosyl-1,2 distearoylglycerol + H+ + UDP | cytosol | - | ERR1022468.contigs.RAST.CDS.2005 or ERR1022468.contigs.RAST.CDS.3196 | -
stearoyl-lipoteichoic acid synthesis (n=24), linked, unsubstituted | 24 CDPglycerol + Diglucosyl-1,2 distearoylglycerol <=> 24 CMP + 24 H+ + Stearoyllipoteichoic acid (n=24), linked, unsubstituted | cytosol | 2.7.8.12 | ERR1022468.contigs.RAST.CDS.1549 | -
stearoyl-lipoteichoic acid synthesis (n=24), linked, N-acetylglucosamine substituted | Stearoyllipoteichoic acid (n=24), linked, unsubstituted + 24 UDP-N-acetyl-alpha-D-glucosamine(2-) <=> 24 H+ + Stearoyllipoteichoic acid (n=24), linked, N-acetyl-D-glucosamine + 24 UDP | cytosol | 2.7.8.- | ERR1022468.contigs.RAST.CDS.1786 | -
Tetradecanoyl-CoA(myristoyl)-glycerol-3-phosphate O-acyltransferase | Glycerol 3-phosphate + Tetradecanoyl-CoA (n-C14:0CoA) <=> 1-tetradecanoyl-sn-glycerol 3-phosphate + CoA | cytosol | - | ERR1022468.contigs.RAST.CDS.1935 and ERR1022468.contigs.RAST.CDS.2133 | -
DTDP-4-Dehydrorhamnose 3, 5-Epimerase | dTDP-4-dehydro-6-deoxy-alpha-D-glucose(2-) => dTDP-4-dehydro-6-deoxy-L-mannose(2-) | cytosol | 5.1.3.13 | ERR1022468.contigs.RAST.CDS.1519 | -
anteisopentadecanoyl-lipoteichoic acid synthesis (n=24), linked, unsubstituted | 24 CDPglycerol + Diglucosyl-1,2 dianteisopentadecanoylglycerol <=> Anteisopentadecanoyllipoteichoic acid (n=24), linked, unsubstituted + 24 CMP + 24 H+ | cytosol | 2.7.8.12 | ERR1022468.contigs.RAST.CDS.1549 | -
anteisopentadecanoyl-lipoteichoic acid synthesis (n=24), linked, N-acetylglucosamine substituted | Anteisopentadecanoyllipoteichoic acid (n=24), linked, unsubstituted + 24 UDP-N-acetyl-alpha-D-glucosamine(2-) <=> Anteisopentadecanoyllipoteichoic acid (n=24), linked, N-acetyl-D-glucosamine + 24 H+ + 24 UDP | cytosol | 2.7.8.- | ERR1022468.contigs.RAST.CDS.1786 | -
anteisoheptadecanoyl-lipoteichoic acid synthesis (n=24), linked, unsubstituted | 24 CDPglycerol + Diglucosyl-1,2 dianteisoheptadecanoylglycerol <=> Anteisoheptadecanoyllipoteichoic acid (n=24), linked, unsubstituted + 24 CMP + 24 H+ | cytosol | 2.7.8.12 | ERR1022468.contigs.RAST.CDS.1549 | -
anteisoheptadecanoyl-lipoteichoic acid synthesis (n=24), linked, N-acetylglucosamine substituted | Anteisoheptadecanoyllipoteichoic acid (n=24), linked, unsubstituted + 24 UDP-N-acetyl-alpha-D-glucosamine(2-) <=> Anteisoheptadecanoyllipoteichoic acid (n=24), linked, N-acetyl-D-glucosamine + 24 H+ + 24 UDP | cytosol | 2.7.8.- | ERR1022468.contigs.RAST.CDS.1786 | -
UDP-N-acetylenolpyruvoylglucosamine reductase | H+ + NADPH + UDP-N-acetyl-3-O-(1-carboxyvinyl)-D-glucosamine => NADP+ + UDP-N-acetylmuramate | cytosol | 1.1.1.158 | ERR1022468.contigs.RAST.CDS.1577 | -
UDP-N-acetylmuramoyl-L-alanine synthetase | L-alanine + ATP + UDP-N-acetylmuramate => ADP + H+ + phosphate + UDP-N-acetylmuramoyl-L-alanine | cytosol | 6.3.2.8 | ERR1022468.contigs.RAST.CDS.1142 | -
UDP-N-acetylmuramoyl-L-alanyl-D-glutamate synthetase | ATP + D-Glutamate + UDP-N-acetylmuramoyl-L-alanine => ADP + H+ + phosphate + UDP-N-acetylmuramoyl-L-alanyl-D-glutamate | cytosol | 6.3.2.9 | ERR1022468.contigs.RAST.CDS.1172 | -
UDP-N-acetylmuramoyl-L-alanyl-D-glutamyl-meso-2,6-diaminopimelate synthetase | meso-2,6-Diaminoheptanedioate + ATP + UDP-N-acetylmuramoyl-L-alanyl-D-glutamate => ADP + H+ + phosphate + UDP-N-acetylmuramoyl-L-alanyl-D-gamma-glutamyl-meso-2,6-diaminopimelate | cytosol | 6.3.2.13 | ERR1022468.contigs.RAST.CDS.1248 | -
UDP-N-acetylmuramoyl-L-alanyl-D-glutamyl-meso-2,6-diaminopimeloyl-D-alanyl-D-alanine synthetase | D-Alanyl-D-alanine + ATP + UDP-N-acetylmuramoyl-L-alanyl-D-gamma-glutamyl-meso-2,6-diaminopimelate => ADP + H+ + phosphate + UDP-N-acetylmuramoyl-L-alanyl-D-glutamyl-meso-2,6-diaminopimeloyl-D-alanyl-D-alanine | cytosol | 6.3.2.15 | - | -
Undecaprenyl diphosphate synthase | Farnesyl diphosphate + 8 Isopentenyl diphosphate => 8 Diphosphate + Undecaprenyl diphosphate | cytosol | 2.5.1.31 | ERR1022468.contigs.RAST.CDS.2158 or ERR1022468.contigs.RAST.CDS.375 | -

Genes: ERR1022468.contigs.RAST.CDS.1786, ERR1022468.contigs.RAST.CDS.1548, ERR1022468.contigs.RAST.CDS.1549, ERR1022468.contigs.RAST.CDS.1145, ERR1022468.contigs.RAST.CDS.3523, ERR1022468.contigs.RAST.CDS.2133, ERR1022468.contigs.RAST.CDS.1935, ERR1022468.contigs.RAST.CDS.2005, ERR1022468.contigs.RAST.CDS.3196, ERR1022468.contigs.RAST.CDS.2197, ERR1022468.contigs.RAST.CDS.470, ERR1022468.contigs.RAST.CDS.965, ERR1022468.contigs.RAST.CDS.481, ERR1022468.contigs.RAST.CDS.1519, ERR1022468.contigs.RAST.CDS.299, ERR1022468.contigs.RAST.CDS.300, ERR1022468.contigs.RAST.CDS.2183, ERR1022468.contigs.RAST.CDS.1248, ERR1022468.contigs.RAST.CDS.3203, ERR1022468.contigs.RAST.CDS.1172, ERR1022468.contigs.RAST.CDS.1142, ERR1022468.contigs.RAST.CDS.1577, ERR1022468.contigs.RAST.CDS.2864, ERR1022468.contigs.RAST.CDS.2158, ERR1022468.contigs.RAST.CDS.375